Cell wall biosynthesis in Rhodococcus erythropolis PR4
Subsystem of AGORA 1.03 Rhodococcus erythropolis PR4, a genome-scale metabolic model of Rhodococcus erythropolis PR4. It holds 36 reactions and 25 genes.

reaction | equation | compartment | EC | gene rule | PMID
CDPEAS: R07384 | CMP + 2 H+ + Plasmenylethanolamine <=> 1-Alkenyl-2-acylglycerol + CDP-ethanolamine(1-) | cytosol | - | g.461.peg.3548 or g.461.peg.3845 | -
PLASMETHAPH: Plasmenylethanolamine ethanolamine phosphohydrolase | H2O + Plasmenylethanolamine <=> 1-Alkenyl-2-acylglycerol + O-phosphonatoethanaminium(1-) | cytosol | - | g.461.peg.5734 | -
ETHAAL: Ethanolamine ammonia-lyase | Ethanolamine => acetaldehyde + Ammonium | cytosol | 4.3.1.7 | g.461.peg.1913 or g.461.peg.1884 or g.461.peg.341 | -
ETHAP: Ethanolamine phosphorylase | Ethanolamine + phosphate => (2-Aminoethyl)phosphonate + Hydrogen peroxide | cytosol | - | g.461.peg.2934 or g.461.peg.1110 | -
G1PACT: glucosamine-1-phosphate N-acetyltransferase | Acetyl-CoA + D-Glucosamine 1-phosphate => N-Acetyl-D-glucosamine 1-phosphate + CoA + H+ | cytosol | 2.3.1.157, 2.3.1.4 | 234621.6.peg.4855 | -
GLNSP1: glutamine synthetase (uaaAgld) | ATP + Ammonium + Undecaprenyl-diphospho-N-acetylmuramoyl-(N-acetylglucosamine)-L-alanyl-D-glutamyl-L-lysyl-D-alanyl-D-alanine => ADP + H+ + phosphate + Undecaprenyl-diphospho-N-acetylmuramoyl-(N-acetylglucosamine)-L-alanyl-D-glutaminyl-L-lysyl-D-alanyl-D-alanine | cytosol | 6.3.1.2 | g.461.peg.3089 or g.461.peg.3896 | -
HBCD: 3-hydroxybutyryl-CoA dehydrogenase | 3-hydroxyadipyl-CoA + NAD+ => 2 H+ + NADH + 3-Oxoadipyl-CoA | cytosol | - | - | -
HDG3PACT: Hexadecanoyl(palmitoyl)-glycerol-3-phosphate O-acyltransferase | Glycerol 3-phosphate + fa6coa,Iso-C16:0 CoA Isohexadecanoyl-CoA <=> 1-hexadecanoyl-sn-glycerol 3-phosphate + CoA | cytosol | - | g.461.peg.1543 | -
PGAMT: phosphoglucosamine mutase | D-Glucosamine 1-phosphate <=> D-Glucosamine 6-phosphate | cytosol | 5.4.2.10 | 234621.6.peg.2400 | -
SGAT: Stearoyl-glycerol-3-phosphate O-acyltransferase | Glycerol 3-phosphate + Stearoyl-CoA (n-C18:0CoA) => 1-octadecanoyl-sn-glycerol 3-phosphate + CoA | cytosol | - | g.461.peg.1543 | -
TDG3PACT: Tetradecanoyl-CoA(myristoyl)-glycerol-3-phosphate O-acyltransferase | Glycerol 3-phosphate + Tetradecanoyl-CoA (n-C14:0CoA) <=> 1-tetradecanoyl-sn-glycerol 3-phosphate + CoA | cytosol | - | g.461.peg.1543 | -
TDPDRE: DTDP-4-Dehydrorhamnose 3, 5-Epimerase | dTDP-4-dehydro-6-deoxy-alpha-D-glucose(2-) => dTDP-4-dehydro-6-deoxy-L-mannose(2-) | cytosol | 5.1.3.13 | g.461.peg.6190 | -
TECA5S140: myristoyl-lipoteichoic acid synthesis (n=24), linked, N-acetylglucosamine substituted | Myristoyllipoteichoic acid (n=24), linked, unsubstituted + 24 UDP-N-acetyl-alpha-D-glucosamine(2-) <=> 24 H+ + Myristoyllipoteichoic acid (n=24), linked, N-acetyl-D-glucosamine + 24 UDP | cytosol | - | g.461.peg.3552 | -
TECA5S160: palmitoyl-lipoteichoic acid synthesis (n=24), linked, N-acetylglucosamine substituted | Palmitoyllipoteichoic acid (n=24), linked, unsubstituted + 24 UDP-N-acetyl-alpha-D-glucosamine(2-) <=> 24 H+ + Palmitoyllipoteichoic acid (n=24), linked, N-acetyl-D-glucosamine + 24 UDP | cytosol | - | g.461.peg.3552 | -
TECA5S180: stearoyl-lipoteichoic acid synthesis (n=24), linked, N-acetylglucosamine substituted | Stearoyllipoteichoic acid (n=24), linked, unsubstituted + 24 UDP-N-acetyl-alpha-D-glucosamine(2-) <=> 24 H+ + Stearoyllipoteichoic acid (n=24), linked, N-acetyl-D-glucosamine + 24 UDP | cytosol | - | g.461.peg.3552 | -
TECA5SAI15: anteisopentadecanoyl-lipoteichoic acid synthesis (n=24), linked, N-acetylglucosamine substituted | Anteisopentadecanoyllipoteichoic acid (n=24), linked, unsubstituted + 24 UDP-N-acetyl-alpha-D-glucosamine(2-) <=> Anteisopentadecanoyllipoteichoic acid (n=24), linked, N-acetyl-D-glucosamine + 24 H+ + 24 UDP | cytosol | - | g.461.peg.3552 | -
TECA5SAI17: anteisoheptadecanoyl-lipoteichoic acid synthesis (n=24), linked, N-acetylglucosamine substituted | Anteisoheptadecanoyllipoteichoic acid (n=24), linked, unsubstituted + 24 UDP-N-acetyl-alpha-D-glucosamine(2-) <=> Anteisoheptadecanoyllipoteichoic acid (n=24), linked, N-acetyl-D-glucosamine + 24 H+ + 24 UDP | cytosol | - | g.461.peg.3552 | -
TECA5SI14: isotetradecanoyl-lipoteichoic acid synthesis (n=24), linked, N-acetylglucosamine substituted | Isotetradecanoyllipoteichoic acid (n=24), linked, unsubstituted + 24 UDP-N-acetyl-alpha-D-glucosamine(2-) <=> 24 H+ + Isotetradecanoyllipoteichoic acid (n=24), linked, N-acetyl-D-glucosamine + 24 UDP | cytosol | - | g.461.peg.3552 | -
TECA5SI15: isopentadecanoyl-lipoteichoic acid synthesis (n=24), linked, N-acetylglucosamine substituted | Isopentadecanoyllipoteichoic acid (n=24), linked, unsubstituted + 24 UDP-N-acetyl-alpha-D-glucosamine(2-) <=> 24 H+ + Isopentadecanoyllipoteichoic acid (n=24), linked, N-acetyl-D-glucosamine + 24 UDP | cytosol | - | g.461.peg.3552 | -
TECA5SI16: isohexadecanoyl-lipoteichoic acid synthesis (n=24), linked, N-acetylglucosamine substituted | Isohexadecanoyllipoteichoic acid (n=24), linked, unsubstituted + 24 UDP-N-acetyl-alpha-D-glucosamine(2-) <=> 24 H+ + Isohexadecanoyllipoteichoic acid (n=24), linked, N-acetyl-D-glucosamine + 24 UDP | cytosol | - | g.461.peg.3552 | -
TECA5SI17: isoheptadecanoyl-lipoteichoic acid synthesis (n=24), linked, N-acetylglucosamine substituted | Isoheptadecanoyllipoteichoic acid (n=24), linked, unsubstituted + 24 UDP-N-acetyl-alpha-D-glucosamine(2-) <=> 24 H+ + Isoheptadecanoyllipoteichoic acid (n=24), linked, N-acetyl-D-glucosamine + 24 UDP | cytosol | - | g.461.peg.3552 | -
UAPGR: UDP-N-acetylenolpyruvoylglucosamine reductase | H+ + NADPH + UDP-N-acetyl-3-O-(1-carboxyvinyl)-D-glucosamine => NADP+ + UDP-N-acetylmuramate | cytosol | 1.3.1.98 | g.461.peg.1732 | -
UAMAS: UDP-N-acetylmuramoyl-L-alanine synthetase | L-alanine + ATP + UDP-N-acetylmuramate => ADP + H+ + phosphate + UDP-N-acetylmuramoyl-L-alanine | cytosol | 6.3.2.8 | g.461.peg.3220 | -
UAMAGS: UDP-N-acetylmuramoyl-L-alanyl-D-glutamate synthetase | ATP + D-Glutamate + UDP-N-acetylmuramoyl-L-alanine => ADP + H+ + phosphate + UDP-N-acetylmuramoyl-L-alanyl-D-glutamate | cytosol | 6.3.2.9 | g.461.peg.3274 | -
UAAGDS: UDP-N-acetylmuramoyl-L-alanyl-D-glutamyl-meso-2,6-diaminopimelate synthetase | meso-2,6-Diaminoheptanedioate + ATP + UDP-N-acetylmuramoyl-L-alanyl-D-glutamate => ADP + H+ + phosphate + UDP-N-acetylmuramoyl-L-alanyl-D-gamma-glutamyl-meso-2,6-diaminopimelate | cytosol | 6.3.2.13 | g.461.peg.3063 | -
UGMDDS: UDP-N-acetylmuramoyl-L-alanyl-D-glutamyl-meso-2,6-diaminopimeloyl-D-alanyl-D-alanine synthetase | D-Alanyl-D-alanine + ATP + UDP-N-acetylmuramoyl-L-alanyl-D-gamma-glutamyl-meso-2,6-diaminopimelate => ADP + H+ + phosphate + UDP-N-acetylmuramoyl-L-alanyl-D-glutamyl-meso-2,6-diaminopimeloyl-D-alanyl-D-alanine | cytosol | 6.3.2.10 | g.461.peg.3987 | -
PAPPT3: phospho-N-acetylmuramoyl-pentapeptide-transferase (meso-2,6-diaminopimelate) | Undecaprenyl phosphate + UDP-N-acetylmuramoyl-L-alanyl-D-glutamyl-meso-2,6-diaminopimeloyl-D-alanyl-D-alanine => Undecaprenyl-diphospho-N-acetylmuramoyl-L-alanyl-D-glutamyl-meso-2,6-diaminopimeloyl-D-alanyl-D-alanine + UMP | cytosol | 2.7.8.13 | g.461.peg.3845 or g.461.peg.3548 | -
UAGPT3: UDP-N-acetylglucosamine-N-acetylmuramyl-(pentapeptide)pyrophosphoryl-undecaprenol N-acetylglucosamine transferase | UDP-N-acetyl-alpha-D-glucosamine(2-) + Undecaprenyl-diphospho-N-acetylmuramoyl-L-alanyl-D-glutamyl-meso-2,6-diaminopimeloyl-D-alanyl-D-alanine => H+ + Undecaprenyl-diphospho-N-acetylmuramoyl-(N-acetylglucosamine)-L-ala-D-glu-meso-2,6-diaminopimeloyl-D-ala-D-ala + UDP | cytosol | 2.4.1.227 | g.461.peg.3029 | -
GLNSP3: glutamine synthetase (uaagmda) | ATP + Ammonium + Undecaprenyl-diphospho-N-acetylmuramoyl-(N-acetylglucosamine)-L-ala-D-glu-meso-2,6-diaminopimeloyl-D-ala-D-ala => ADP + H+ + phosphate + Undecaprenyl-diphospho-N-acetylmuramoyl-(N-acetylglucosamine)-L-alanyl-D-glutaminyl-meso-2,6-diaminopimeloyl-D-alanyl-D-alanine | cytosol | 6.3.1.2 | g.461.peg.3089 or g.461.peg.3896 | -
PEPGLY: Peptidoglycan subunit synthesis | Peptidoglycan polymer (n-1 subunits) + H+ + Undecaprenyl-diphospho-N-acetylmuramoyl-(N-acetylglucosamine)-L-ala-D-glu-meso-2,6-diaminopimeloyl-D-ala-D-ala => Peptidoglycan polymer (n subunits) + CO2 + Undecaprenyl diphosphate | cytosol | - | g.461.peg.6343 or g.461.peg.6443 or g.461.peg.6018 | -
UDCPDP: undecaprenyl-diphosphatase | H2O + Undecaprenyl diphosphate => H+ + phosphate + Undecaprenyl phosphate | cytosol | - | g.461.peg.3005 | -
ACGAMT: UDP-N-acetylglucosamine:undecaprenylphosphate N-acetylglucosamine -1-phosphate transferase | UDP-N-acetyl-alpha-D-glucosamine(2-) + Undecaprenyl phosphate => UMP + Undecaprenyl diphospho N-acetyl-glucosamine | cytosol | - | g.461.peg.3552 | -
PAPPT2: phospho-N-acetylmuramoyl-pentapeptide-transferase (gamma-glutamate) | UDP-N-acetylmuramoyl-L-alanyl-gamma-D-glutamyl-L-lysyl-D-alanyl-D-alanine + Undecaprenyl phosphate => Undecaprenyl-diphospho-N-acetylmuramoyl-L-alanyl-gamma-D-glutamyl-L-lysyl-D-alanyl-D-alanine + UMP | cytosol | 2.7.8.13 | g.461.peg.3548 or g.461.peg.3845 | -
UAGPT2: UDP-N-acetylglucosamine-N-acetylmuramyl-(pentapeptide)pyrophosphoryl-undecaprenol N-acetylglucosamine transferase | Undecaprenyl-diphospho-N-acetylmuramoyl-L-alanyl-gamma-D-glutamyl-L-lysyl-D-alanyl-D-alanine + UDP-N-acetyl-alpha-D-glucosamine(2-) => H+ + Undecaprenyl-diphospho-N-acetylmuramoyl-(N-acetylglucosamine)-L-alanyl-gamma-D-glutamyl-L-lysyl-D-alanyl-D-alanine + UDP | cytosol | 2.4.1.227 | g.461.peg.3029 | -
GLNSP2: glutamine synthetase (uaaGgla) | ATP + Ammonium + Undecaprenyl-diphospho-N-acetylmuramoyl-(N-acetylglucosamine)-L-alanyl-gamma-D-glutamyl-L-lysyl-D-alanyl-D-alanine => ADP + H+ + phosphate + Undecaprenyl-diphospho-N-acetylmuramoyl-(N-acetylglucosamine)-L-alanyl-D-isoglutaminyl-L-lysyl-D-alanyl-D-alanine | cytosol | 6.3.1.2, 6.3.5.- | g.461.peg.3089 or g.461.peg.3896 | -
UDCPDPS: Undecaprenyl diphosphate synthase | Farnesyl diphosphate + 8 Isopentenyl diphosphate => 8 Diphosphate + Undecaprenyl diphosphate | cytosol | 2.5.1, 2.5.1.31, 2.5.1. | unknown gene | -